One subsystem of SRR9274798.asm1 (Gibbons-Lab/2021_microbiome_course_data), a genome-scale metabolic model of an organism or community that the file does not name: 9 reactions and 5 genes.
The model file names no subsystems; reactions are grouped by the subsystem or pathway that their identifiers have in BiGG, VMH, KEGG or MetaCyc, so a group may be only a fragment of its pathway.

1. Aldehyde dehydrogenase  propanal  NAD
   H2O + NAD+ + Propanal → 2 H+ + NADH + Propionate (n-C3:0)  (cytosol)
   Genes: k141_74_112

2. Aldehyde dehydrogenase  aminoacetaldehyde  NAD
   Aminoacetaldehyde C2H5NO + H2O + NAD+ → Glycine + 2 H+ + NADH  (cytosol)
   Genes: k141_74_112

3. Aldehyde dehydrogenase  methylmalonate semialdehyde  NAD
   H2O + S Methylmalonate semialdehyde + NAD+ → 2 H+ + Methylmalonate + NADH  (cytosol)
   Genes: k141_74_112

4. Aldehyde dehydrogenase  hexanal  NAD, EC 1.2.1.3, 1.2.1.36, 1.2.1.48, 1.2.1.5
   H2O + Hexanal + NAD+ → 2 H+ + Hexanoate (n-C6:0) + NADH  (cytosol)
   Genes: k141_74_112

5. Arabinose reductase, EC 1.1.1.2, 1.1.1.21
   L-Arabinose + H+ + NADPH ⇌ L Arabinitol + NADP+  (cytosol)
   Genes: k141_18_1

6. Alpha N arabinofuranosidase
   Alpha L Arabinan + 3 H2O → 3 L-Arabinose  (extracellular space)
   Genes: k141_74_180

7. Methyl cis aconitase
   2-Methylcitrate ⇌ Methylisocitrate  (cytosol)

8. Maltodextrin glucosidase  dextrin
   Dextrin + 2 H2O → 2 D-Glucose  (cytosol)
   Genes: k141_4_14

9. Tartrate decarboxylase, EC 4.1.1.73
   H+ + L-tartrate → CO2 + (R)-Glycerate  (cytosol)
   Genes: k141_23_11

Genes: k141_74_112, k141_18_1, k141_74_180, k141_4_14, k141_23_11

Subsystem: Carbohydrates and related molecules